# Cardiolipin Biosynthesis CL(18:4(6Z,9Z,12Z,15Z)/22:5(4Z,7Z,10Z,13Z,16Z)/14:0/16:0) (SMP0220441)

Organism: Homo sapiens
Category: Metabolite Pathway / Metabolic

## Description
Cardiolipin (CL) is an important component of the inner mitochondrial membrane where it constitutes about 20% of the total lipid composition. It is essential for the optimal function of numerous enzymes that are involved in mitochondrial energy metabolism (Wikipedia). Cardiolipin biosynthesis occurs mainly in the mitochondria, but there also exists an alternative synthesis route for CDP-diacylglycerol that takes place in the endoplasmic reticulum. This second route may supplement this pathway. All membrane-localized enzymes are coloured dark green in the image. First, dihydroxyacetone phosphate (or glycerone phosphate) from glycolysis is used by the cytosolic enzyme glycerol-3-phosphate dehydrogenase [NAD(+)] to synthesize sn-glycerol 3-phosphate. Second, the mitochondrial outer membrane enzyme glycerol-3-phosphate acyltransferase esterifies an acyl-group to the sn-1 position of sn-glycerol 3-phosphate to form 1-acyl-sn-glycerol 3-phosphate (lysophosphatidic acid or LPA). Third, the enzyme 1-acyl-sn-glycerol-3-phosphate acyltransferase converts LPA into phosphatidic acid (PA or 1,2-diacyl-sn-glycerol 3-phosphate) by esterifying an acyl-group to the sn-2 position of the glycerol backbone. PA is then transferred to the inner mitochondrial membrane to continue cardiolipin synthesis. Fourth, magnesium-dependent phosphatidate cytidylyltransferase catalyzes the conversion of PA into CDP-diacylglycerol. Fifth, CDP-diacylglycerol--glycerol-3-phosphate 3-phosphatidyltransferase synthesizes phosphatidylglycerophosphate (PGP). Sixth, phosphatidylglycerophosphatase and protein-tyrosine phosphatase dephosphorylates PGP to form phosphatidylglycerol (PG). Last, cardiolipin synthase catalyzes the synthesis of cardiolipin by transferring a phosphatidyl group from a second CDP-diacylglycerol to PG. It requires a divalent metal cation cofactor.

## Reactions among these elements
1. Dihydroxyacetone phosphate + NADH => Glycerol 3-phosphate + NAD; enzyme: Glycerol-3-phosphate dehydrogenase [NAD(+)], cytoplasmic (GPD1)
2. Stearidonoyl-CoA + Glycerol 3-phosphate => Coenzyme A + LysoPA(18:4(6Z,9Z,12Z,15Z)/0:0); enzyme: Glycerol-3-phosphate acyltransferase (GPAM)
3. LysoPA(18:4(6Z,9Z,12Z,15Z)/0:0) + Osbondoyl-CoA => Coenzyme A + PA(18:4(6Z,9Z,12Z,15Z)/22:5(4Z,7Z,10Z,13Z,16Z)); enzyme: 1-Acyl-sn-glycerol-3-phosphate acyltransferase epsilon

## Proteins
Glycerol-3-phosphate dehydrogenase [NAD(+)], cytoplasmic (GPD1, P21695); 1-Acyl-sn-glycerol-3-phosphate acyltransferase epsilon (AGPAT5, Q9NUQ2); Phosphatidate cytidylyltransferase 2 (CDS2, O95674); CDP-diacylglycerol--glycerol-3-phosphate 3-phosphatidyltransferase, mitochondrial (PGS1, Q32NB8); Phosphatidylglycerophosphatase and protein-tyrosine phosphatase 1 (PTPMT1, Q8WUK0); Cardiolipin synthase (CRLS1, Q9UJA2); Glycerol-3-phosphate acyltransferase

## Genes in the diagram
GPAM

## Metabolites
CDP-DG(14:0/16:0); Coenzyme A; Cytidine monophosphate; Cytidine triphosphate; Dihydroxyacetone phosphate; Glycerol 3-phosphate; Hydrogen Ion; LysoPA(18:4(6Z,9Z,12Z,15Z)/0:0); NAD; NADH; Osbondoyl-CoA; PA(18:4(6Z,9Z,12Z,15Z)/22:5(4Z,7Z,10Z,13Z,16Z)); PG(16:0/16:0); Phosphate; Pyrophosphate; Stearidonoyl-CoA; Water

## References
PMID 16678169, PMID 21173190, PMID 22409430, PMID 16460752, PMID 24549054, PMID 7772607, PMID 14702039, PMID 17974005